Purine synthesis in Streptococcus pneumoniae GA17371
Subsystem of AGORA2 Streptococcus pneumoniae GA17371, a genome-scale metabolic model of Streptococcus pneumoniae GA17371, version 2.01. It holds 11 reactions and 10 genes.

reaction | equation | compartment | EC | gene rule | PMID
adenylsuccinate lyase | N6-(1,2-Dicarboxyethyl)-AMP <-> AMP + Fumarate | cytosol | 4.3.2.2 | SPAR45_RS04075 | -
adenylosuccinate lyase | (S)-2-[5-Amino-1-(5-phospho-D-ribosyl)imidazole-4-carboxamido]succinate <-> 5-Amino-1-(5-Phospho-D-ribosyl)imidazole-4-carboxamide + Fumarate | cytosol | 4.3.2.2 | SPAR45_RS04075 | -
Phosphoribosylaminoimidazolecarboxamide Formyltransferase | 10-Formyltetrahydrofolate + 5-Amino-1-(5-Phospho-D-ribosyl)imidazole-4-carboxamide <-> 5-Formamido-1-(5-phospho-D-ribosyl)imidazole-4-carboxamide + 5,6,7,8-Tetrahydrofolate | cytosol | 2.1.2.3 | 760786.3.38_12.peg | -
IMP Cyclohydrolase | H2O + IMP <-> 5-Formamido-1-(5-phospho-D-ribosyl)imidazole-4-carboxamide | cytosol | 2.1.2.3, 3.5.4.10 | 760786.3.38_12.peg | -
Glutamine Phosphoribosyldiphosphate Amidotransferase | L-glutamine + H2O + 5-Phospho-alpha-D-ribose 1-diphosphate -> L-glutamate + Diphosphate + 5-Phospho-beta-D-ribosylamine | cytosol | 2.4.2.14 | 760786.3.35.peg | -
phosphoribosylglycinamide synthetase | ATP + Glycine + 5-Phospho-beta-D-ribosylamine -> ADP + N1-(5-Phospho-D-ribosyl)glycinamide + H+ + phosphate | cytosol | 6.3.4.13 | 760786.3.39.peg | -
phosphoribosylglycinamide formyltransferase, irreversible | 10-Formyltetrahydrofolate + N1-(5-Phospho-D-ribosyl)glycinamide -> N2-Formyl-N1-(5-phospho-D-ribosyl)glycinamide + H+ + 5,6,7,8-Tetrahydrofolate | cytosol | 2.1.2.2 | 760786.3.37_3.peg | -
Phosphoribosylformylglycinamidine Synthase | ATP + N2-Formyl-N1-(5-phospho-D-ribosyl)glycinamide + L-glutamine + H2O -> ADP + 2-(Formamido)-N1-(5-phospho-D-ribosyl)acetamidine + L-glutamate + H+ + phosphate | cytosol | 6.3.5.3 | 760786.3.34_5_6.peg or 760786.3.34_5_6.peg | -
phosphoribosylaminoimidazole synthase | ATP + 2-(Formamido)-N1-(5-phospho-D-ribosyl)acetamidine -> ADP + 5-amino-1-(5-phospho-D-ribosyl)imidazole + 2 H+ + phosphate | cytosol | 6.3.3.1 | 760786.3.36_8.peg | -
Phosphoribosylaminoimidazole carboxylase | 5-amino-1-(5-phospho-D-ribosyl)imidazole + ATP + Bicarbonate -> 5-amino-1-(5-phospho-D-ribosyl)imidazole-4-carboxylate + ADP + H+ + phosphate | cytosol | 4.1.1.21 | 760786.3.42_9.peg | -
phosphoribosylaminoimidazolesuccinocarboxamide synthase | 5-amino-1-(5-phospho-D-ribosyl)imidazole-4-carboxylate + L-aspartate + ATP -> (S)-2-[5-Amino-1-(5-phospho-D-ribosyl)imidazole-4-carboxamido]succinate + ADP + H+ + phosphate | cytosol | 6.3.2.6 | 760786.3.32_10.peg or 760786.3.33_10.peg | -